A KEGG organism pathway
Organism: Oceanimonas sp. AH20CE76 (Prokaryotes > Bacteria > other Gammaproteobacteria > Oceanimonas)
Genes are placed on KEGG's reference pathway by orthology. The organism may not use every step.
Only part of this genome's gene assignments is listed here.

Reactions:
- 2-Aminoethylphosphonate => Phosphonoacetaldehyde. 2-Aminoethylphosphonate + Pyruvate <=> Phosphonoacetaldehyde + L-Alanine (R04152, EC 2.6.1.37). Catalysed by 2-aminoethylphosphonate-pyruvate transaminase: phnW (N2M06_15325).

The pathway described above: Phosphonate and phosphinate metabolism - Oceanimonas sp. AH20CE76
KEGG pathway ocj00440
Class: Metabolism > Metabolism of other amino acids

Natural products containing carbon-phosphorous bonds, so-called C-P compounds, are derivatives of phosphonate and phosphinate with substitution of alkyl group for hydrogen of phosphorus-hydrogen bonds. C-P compounds have been found in many organisms, but only protists and bacteria, mostly Actinobacteria, have biosynthetic capacity. A common reaction in the biosynthetic pathway is C-P bond forming reaction from phosphoenolpyruvate (PEP) to phosphonopyruvate (PnPy) catalyzed by PEP phosphomutase. 2-Aminoethylphosphonate (AEP) is the most abundant C-P compound in the natural world. AEP derivatives include phosphonoprotein, phosphonoglycan, and phosphonolipid. Other known C-P compounds are bioactive substances used in medicine (antibiotics) and agriculture (herbicide) such as fosfomycin, FR-33289, rhizocticin, and bialaphos.
